One subsystem of 1747.94 (emmamglass/Bacterial_Pathogens_GENRE_Database), a genome-scale metabolic model of Cutibacterium acnes: 31 reactions and 61 genes.
The model file names no subsystems; reactions are grouped by the subsystem or pathway that their identifiers have in BiGG, VMH, KEGG or MetaCyc, so a group may be only a fragment of its pathway.
Identifiers like lim:L103DPR2_00083 are KEGG genes, often of other species, which seem to stand in for this genome's matching genes.

reaction | equation | compartment | EC | gene rule | PMID
ATP:alpha-D-glucose 6-phosphotransferase | ATP + ALPHA-D-GLUCOSE ⇌ 6-O-phosphonato-alpha-D-glucopyranose + ADP + H+ | cytosol | 2.7.1.1, 2.7.1.2 | lim:L103DPR2_00083 or myl:C3E77_01360 or thep:DYI95_002285 or dda:Dd703_0065 or cacn:RN83_04170 | -
Protein-N(pai)-phosphohistidine:sugar N(pai)-phosphotransferase | Protein N-pros-phosphohistidine + ALPHA-D-GLUCOSE ⇌ Protein histidine + 6-O-phosphonato-alpha-D-glucopyranose | cytosol | 2.7.1.69 | pac:PPA0293 or pad:TIIST44_11085 or pad:TIIST44_06165 | -
Protein-N(pai)-phosphohistidine:sugar N(pai)-phosphotransferase | Salicin + Protein N-pros-phosphohistidine ⇌ Salicin-6P + Protein histidine | cytosol | 2.7.1.69 | pac:PPA0293 or pad:TIIST44_11085 | -
Salicin 6-phosphate glucohydrolase | Salicin-6P + H2O ⇌ Saligenin + beta-D-Glucose 6-phosphate | cytosol | 3.2.1.86 | pad:TIIST44_04930 or cacn:RN83_06095 or sof:NCTC11214_02786 | -
Glucokinase | ATP + beta-D-Glucose ⇌ beta-D-Glucose 6-phosphate + ADP + H+ | cytosol | 2.7.1.1, 2.7.1.2 | lim:L103DPR2_00083 or myl:C3E77_01360 or thep:DYI95_002285 or dda:Dd703_0065 or cacn:RN83_04170 | -
Glucose-6-Phosphate Isomerase | D-glucose-6-phosphate ⇌ beta-D-Glucose 6-phosphate | cytosol | 5.1.3.15, 5.3.1.9 | ace:Acel_0467 or cacn:RN83_10560 or cacn:RN83_10890 | -
Glucose-6-Phosphate Isomerase | beta-D-Glucose 6-phosphate ⇌ D-fructose-6-phosphate | cytosol | 5.3.1.9 | ace:Acel_0467 or cacn:RN83_10890 | -
Arbutin 6-phosphate glucohydrolase | Arbutin-6P + H2O ⇌ Quinol + beta-D-Glucose 6-phosphate | cytosol | 3.2.1.86 | pad:TIIST44_04930 or cacn:RN83_06095 or sof:NCTC11214_02786 | -
Protein-N(pai)-phosphohistidine:sugar N(pai)-phosphotransferase | Ursin + Protein N-pros-phosphohistidine ⇌ Arbutin-6P + Protein histidine | cytosol | 2.7.1.69 | pac:PPA0293 or pad:TIIST44_11085 | -
RXN-6182 | 6-O-phosphonato-alpha-D-glucopyranose ⇌ 6-O-phosphonato-beta-D-fructofuranose | cytosol | 5.3.1.9 | ace:Acel_0467 or cacn:RN83_10890 | -
6-phosphofructokinase | ATP + 6-O-phosphonato-beta-D-fructofuranose ⇌ ADP + H+ + 1,6-di-O-phosphonato-beta-D-fructofuranose | cytosol | 2.7.1.11 | cacn:RN83_00880 or pad:TIIST44_05370 or pad:TIIST44_04140 | -
1,6-Diphosphofructose aldolase | 1,6-di-O-phosphonato-beta-D-fructofuranose ⇌ Glycerone-phosphate + Glyceraldehyde3-phosphate | cytosol | 4.1.2.13 | pad:TIIST44_02895 or pad:TIIST44_02835 | -
Triosephosphate Isomerase | Glyceraldehyde3-phosphate ⇌ Glycerone-phosphate | cytosol | 5.3.1.1 | pac:PPA0818 or salr:FQU85_08820 | -
3-phosphoglyceraldehyde dehydrogenase | NAD + Phosphate + Glyceraldehyde3-phosphate ⇌ NADH + H+ + 1,3-Bisphospho-D-glycerate | cytosol | 1.2.1.12, 1.2.1.59 | pac:PPA0816 | -
3-PGK | ATP + 3-Phosphoglycerate ⇌ 1,3-Bisphospho-D-glycerate + ADP | cytosol | 2.7.2.3 | pad:TIIST44_10390 | -
ALCOHOL-DEHYDROG-RXN | Ethanol + NAD ⇌ NADH + H+ + Acetaldehyde | cytosol | 1.1.1.1, 1.1.1.71 | wei:EQG49_11970 or msg:MSMEI_6651 or ngg:RG540_CH02840 or reh:H16_B1699 or bul:BW21_1944 | -
Aldehyde Dehydrogenase, Putative (Aldh) | H2O + NAD + Acetaldehyde ⇌ NADH + Acetate + 2 H+ | cytosol | 1.2.1.3, 1.2.1.5 | sld:T261_0279 | -
Acetyl-Coa Synthetase | ATP + CoA + Acetate → PPi + AMP + Acetyl-CoA + H+ | cytosol | 6.2.1.1 | spse:SULPSESMR1_01007 or acij:JS278_01937 or msv:Mesil_1587 or ahw:NCTC11636_00887 or paw:PAZ_c09470 | -
pyruvate synthase | CoA + Pyruvate + 2 Oxidizedferredoxin ⇌ CO2 + Acetyl-CoA + H+ + 2 Reducedferredoxin | cytosol | 1.2.7.-, 1.2.7.1 | pad:TIIST44_02315 or pad:TIIST44_02310 or pad:TIIST44_05460 | -
DIHYDLIPACETRANS-RXN | Acetyl-CoA + Dihydrolipoamide ⇌ CoA + S-Acetyldihydrolipoamide | cytosol | 2.3.1.12 | cacn:RN83_10670 | -
2-(alpha-Hydroxyethyl)thiamine diphosphate:lipoamide | Lipoamide + 2-Hydroxyethyl-ThPP ⇌ TPP + S-Acetyldihydrolipoamide | cytosol | 1.2.4.1 | pad:TIIST44_03155 or pad:TIIST44_09695 or pad:TIIST44_03160 | -
pyruvate dehydrogenase E1 component alpha subunit | Pyruvate + TPP + H+ → 2-Hydroxyethyl-ThPP + CO2 | cytosol | 1.2.4.1, 2.2.1.6, 4.1.1.1 | pad:TIIST44_03155 or prl:BCB70_03490 or pad:TIIST44_09695 or pad:TIIST44_03160 | -
Enzyme N6-(Dihydrolipoyl)Lysine:Nad+ Oxidoreductase; Dihydrolipoyl Dehydrogenase | NAD + Dihydrolipoamide-E ⇌ Enzyme N6-(lipoyl)lysine + NADH + H+ | cytosol | 1.8.1.4 | lbl:LBL_1389 or pac:PPA1227 or dru:Desru_3401 | -
2-Phospho-D-glycerate 2,3-phosphomutase | 3-Phosphoglycerate ⇌ 2-Phospho-D-glycerate | cytosol | 5.4.2.1, 5.4.2.11, 5.4.2.12 | eic:NT01EI_0625 or noz:DMB37_07705 or cacn:RN83_02565 or pad:TIIST44_10425 or pad:TIIST44_06535 | -
14-3-2-protein | 2-Phospho-D-glycerate ⇌ H2O + Phosphoenolpyruvate | cytosol | 4.2.1.11 | pad:TIIST44_07490 or arx:ARZXY2_4352 | -
ATP:pyruvate 2-O-phosphotransferase | ADP + Phosphoenolpyruvate + H+ ⇌ ATP + Pyruvate | cytosol | 2.7.1.40 | pad:TIIST44_10595 | -
(S)-Lactate:NAD+ oxidoreductase | L-Lactate + NAD ⇌ NADH + Pyruvate + H+ | cytosol | 1.1.1.27 | pac:PPA0887 or cacn:RN83_00470 or pad:TIIST44_02555 | -
Phosphoglucomutase | Glucose-1-phosphate ⇌ D-glucose-6-phosphate | cytosol | 5.4.2.2, 5.4.2.5 | salx:SALLE_v1c03860 or pad:TIIST44_09115 or glo:Glov_1605 | -
Polyphosphate:D-glucose 6-phosphotransferase | ALPHA-D-GLUCOSE → 6-O-phosphonato-alpha-D-glucopyranose | cytosol | 2.7.1.63 | pad:TIIST44_03340 | -
Aldose 1-epimerase | D-Glucose ⇌ beta-D-Glucose | cytosol | 5.1.3.3 | pad:TIIST44_09555 | -
Polyphosphate:D-glucose 6-phosphotransferase | beta-D-Glucose → beta-D-Glucose 6-phosphate | cytosol | 2.7.1.63 | pad:TIIST44_03340 | -

Genes: lim:L103DPR2_00083, myl:C3E77_01360, thep:DYI95_002285, dda:Dd703_0065, cacn:RN83_04170, pad:TIIST44_02895, pad:TIIST44_02835, spse:SULPSESMR1_01007, acij:JS278_01937, msv:Mesil_1587, ahw:NCTC11636_00887, paw:PAZ_c09470, pac:PPA0293, pad:TIIST44_11085, pad:TIIST44_06165, pac:PPA0818, salr:FQU85_08820, wei:EQG49_11970, msg:MSMEI_6651, ngg:RG540_CH02840, reh:H16_B1699, bul:BW21_1944, lbl:LBL_1389, pac:PPA1227, dru:Desru_3401, eic:NT01EI_0625, noz:DMB37_07705, cacn:RN83_02565, pad:TIIST44_10425, pad:TIIST44_06535, sld:T261_0279, pac:PPA0887, cacn:RN83_00470, pad:TIIST44_02555, pad:TIIST44_03155, prl:BCB70_03490, pad:TIIST44_09695, pad:TIIST44_03160, ace:Acel_0467, cacn:RN83_10560, cacn:RN83_10890, cacn:RN83_00880, pad:TIIST44_05370, pad:TIIST44_04140, pad:TIIST44_10595, pad:TIIST44_04930, cacn:RN83_06095, sof:NCTC11214_02786, salx:SALLE_v1c03860, pad:TIIST44_09115, glo:Glov_1605, pad:TIIST44_02315, pad:TIIST44_02310, pad:TIIST44_05460, pad:TIIST44_10390, pad:TIIST44_07490, arx:ARZXY2_4352, pad:TIIST44_03340, pac:PPA0816, pad:TIIST44_09555, cacn:RN83_10670

Subsystem: Glycolysis / Gluconeogenesis